KBase model GCF_000331735.1: genome-scale metabolic model of Myxococcus stipitatus DSM 14675

The model has 1235 reactions, 1123 metabolites and 1065 genes. Metabolites by compartment: cytosol 1045, extracellular space 78.
The model file names no subsystems; reactions are grouped by the subsystem or pathway that their identifiers have in BiGG, VMH, KEGG or MetaCyc, so a group may be only a fragment of its pathway.

Subsystems (reactions, genes):
- Reactions with no subsystem: 244, 319
- Glycerophospholipid metabolism: 97, 23
- Exchange and demand reactions: 81, 0
- Purine metabolism: 55, 79
- Pyrimidine metabolism: 54, 54
- Transport: 43, 43
- Fatty acid biosynthesis: 36, 93
- Transport, Inner Membrane: 33, 36
- Arginine and proline metabolism: 28, 35
- Glycine, serine and threonine metabolism: 24, 35
- Porphyrin and chlorophyll metabolism: 23, 22
- Valine, leucine and isoleucine degradation: 22, 39
- Glycolysis / Gluconeogenesis: 21, 43
- Cysteine and methionine metabolism: 18, 26
- Phenylalanine, tyrosine and tryptophan biosynthesis: 18, 24
- Lipopolysaccharide biosynthesis: 18, 11
- Fatty acid elongation: 17, 21
- Ubiquinone and other terpenoid-quinone biosynthesis: 17, 25
- Alanine, aspartate and glutamate metabolism: 17, 38
- Histidine metabolism: 15, 21
- Pentose phosphate pathway: 15, 21
- Nicotinate and nicotinamide metabolism: 14, 28
- Folate biosynthesis: 13, 13
- Citrate cycle (TCA cycle): 12, 11
- Pantothenate and CoA biosynthesis: 11, 9
- Amino sugar and nucleotide sugar metabolism: 11, 14
- Pyruvate metabolism: 10, 11
- Lipopolysaccharide Biosynthesis / Recycling: 10, 0
- Terpenoid backbone biosynthesis: 9, 8
- Riboflavin metabolism: 9, 6
- Tryptophan metabolism: 9, 11
- Oxidative Phosphorylation: 8, 11
- Vitamin B6 metabolism: 8, 7
- Glyoxylate and dicarboxylate metabolism: 8, 15
- Phenylalanine metabolism: 8, 14
- One carbon pool by folate: 8, 10
- Starch and sucrose metabolism: 8, 10
- Inorganic Ion Transport and Metabolism: 8, 22
- Lysine biosynthesis: 8, 5
- Peptidoglycan biosynthesis: 7, 4
- Fructose and mannose metabolism: 6, 7
- Streptomycin biosynthesis: 6, 7
- Alternate Carbon Metabolism: 6, 6
- Thiamine metabolism: 6, 7
- Tyrosine metabolism: 6, 7
- Glutathione metabolism: 5, 12
- beta-Alanine metabolism: 5, 19
- Propanoate metabolism: 5, 5
- Lysine degradation: 5, 17
- Methane metabolism: 4, 5
- Fatty Acid Degradation: 4, 21
- Synthesis and degradation of ketone bodies: 4, 6
- Cofactor and Prosthetic Group Biosynthesis: 3, 10
- Carotenoid biosynthesis: 3, 1
- Inositol phosphate metabolism: 3, 2
- Sulfur metabolism: 3, 4
- D-Glutamine and D-glutamate metabolism: 3, 3
- Biotin metabolism: 3, 4
- Glycerolipid metabolism: 3, 17
- Benzoate degradation: 2, 4
- Cysteine Metabolism: 2, 7
- Transport, Vacuolar: 2, 1
- Carbon fixation in photosynthetic organisms: 2, 5
- Aminobenzoate degradation: 2, 5
- Pentose and glucuronate interconversions: 2, 2
- Galactose metabolism: 2, 7
- superpathway of chorismate metabolism: 2, 1
- Nitrogen metabolism: 2, 4
- Citric Acid Cycle: 2, 3
- Lipid A-core biosynthesis (E. coli K-12): 2, 1
- Valine, leucine and isoleucine biosynthesis: 2, 1
- adenosylcobalamin biosynthesis II (aerobic): 2, 2
- D-Alanine metabolism: 2, 1
- aerobic respiration I (cytochrome c): 2, 4
- long-chain fatty acid activation: 2, 30
- Valine, leucine, and isoleucine metabolism: 2, 5
- Biosynthesis of siderophore group nonribosomal peptides: 1, 2
- superpathway of (Kdo)2-lipid A biosynthesis: 1, 1
- (aminomethyl)phosphonate degradation: 1, 3
- Methionine Metabolism: 1, 1
- Purine and Pyrimidine Biosynthesis: 1, 1
- poly(ribitol phosphate) wall teichoic acid biosynthesis I (B. subtilis): 1, 1
- Cyanoamino acid metabolism: 1, 1
- catechol degradation to beta-ketoadipate: 1, 1
- Teichoic acid biosynthesis: 1, 1
- superpathway of phospholipid biosynthesis I (bacteria): 1, 4
- Peptidoglycan Metabolism: 1, 1
- superoxide radicals degradation: 1, 2
- choline-O-sulfate degradation: 1, 1
- Oxidoreduction of electron transfer metabolites: 1, 19
- rubber biosynthesis: 1, 1
- L-lysine biosynthesis V: 1, 1
- heterolactic fermentation: 1, 1
- ATP biosynthesis: 1, 6
- Butanoate metabolism: 1, 30
- superpathway of methylglyoxal degradation: 1, 1
- ophiobolin F biosynthesis: 1, 1
- enterobacterial common antigen biosynthesis: 1, 2
- Quinone Biosynthesis: 1, 1
- Selenocompound metabolism: 1, 1
- Methionine and cysteine metabolism: 1, 1
- Carbon fixation pathways in prokaryotes: 1, 3
- superpathway of cytosolic glycolysis (plants), pyruvate dehydrogenase and TCA cycle: 1, 2
- Styrene degradation: 1, 1
- trehalose biosynthesis I: 1, 2
- Nucleotide Metabolism: 1, 1
- arsenic detoxification (mammals): 1, 1
- superpathway of histidine, purine, and pyrimidine biosynthesis: 1, 1
- Transport, Outer Membrane Porin: 1, 1
- sedoheptulose bisphosphate bypass: 1, 2
- Alternate Carbon: 1, 1
- pentose phosphate pathway (oxidative branch) I: 1, 1
- Fatty acid activation: 1, 30
- superpathway of branched chain amino acid biosynthesis: 1, 0
- L-lysine biosynthesis I: 1, 0
- Fatty acid synthesis: 1, 0
- Threonine and Lysine Metabolism: 1, 0
- Transport, extracellular: 1, 0
- Lipids: 1, 0

Biomass reaction GramNegativeBiomass auto biomass: 35.5403 H2O + 40.1102 ATP + 0.00309647 NAD + 0.00309647 NADP + 0.00309647 CoA + 0.00309647 FAD + 0.00309647 Pyridoxal phosphate + 0.00309647 S-Adenosyl-L-methionine + 0.219088 L-Glutamate + 0.00309647 Heme + 0.00309647 Mn2+ + 0.50987 Glycine + 0.00309647 Zn2+ + 0.427934 L-Alanine + 0.135407 GTP + 0.285438 L-Lysine + 0.200831 L-Aspartate + 0.00309647 GSH + 0.00309647 Sulfate + 0.246697 L-Arginine + 0.0841036 CTP + 0.219088 L-Glutamine + 0.179456 L-Serine + 0.00309647 TPP + 0.00309647 Cu2+ + 0.127801 L-Methionine + 0.0908319 UTP + 0.00309647 Ca2+ + 0.0472019 L-Tryptophan + 0.154519 L-Phenylalanine + 0.120677 L-Tyrosine + 0.0761465 L-Cysteine + 0.00309647 Tetrahydrofolate + 0.00309647 Cl- + 0.375389 L-Leucine + 0.00986678 dATP + 0.00309647 Putrescine + 0.0792636 L-Histidine + 0.184355 L-Proline + 0.200831 L-Asparagine + 0.00309647 Co2+ + 0.352233 L-Valine + 0.211073 L-Threonine + 0.00309647 Calomide + 0.00309647 10-Formyltetrahydrofolate + 0.00309647 K+ + 0.00309647 Riboflavin + 0.0221682 dGTP + 0.00309647 Mg + 0.00309647 Spermidine + 0.241799 L-Isoleucine + 0.00309647 5-Methyltetrahydrofolate + 0.0221682 dCTP + 0.00986678 TTP + 0.00309647 Siroheme + 0.0250106 Bactoprenyl diphosphate + 0.00309647 Fe2+ + 0.00309647 fe3 + 0.00309647 ACP + 0.00309647 2-Demethylmenaquinone 8 + 0.0250106 core oligosaccharide lipid A + 0.00309647 Menaquinone 8 + 0.010648 phosphatidylethanolamine dioctadecanoyl + 0.010648 Phosphatidylglycerol dioctadecanoyl + 0.00309647 Ubiquinone-8 + 0.0250106 Peptidoglycan polymer (n subunits) + 0.010648 Diisoheptadecanoylphosphatidylethanolamine + 0.010648 Dianteisoheptadecanoylphosphatidylethanolamine + 0.010648 Diisoheptadecanoylphosphatidylglycerol + 0.010648 Dianteisoheptadecanoylphosphatidylglycerol + 0.010648 Stearoylcardiolipin (B. subtilis) + 0.010648 Isoheptadecanoylcardiolipin (B. subtilis) + 0.010648 Anteisoheptadecanoylcardiolipin (B. subtilis) + Protein biosynthesis + DNA replication + RNA transcription => 40 ADP + 39.9969 Phosphate + 0.484588 PPi + 40 H+ + 0.00309647 Dimethylbenzimidazole + 0.00309647 Cobinamide + Biomass + 0.00309647 apo-ACP + 0.0250106 Peptidoglycan polymer (n-1 subunits)